One subsystem of ec042 (PaulineGHG/aucomana), a genome-scale metabolic model of an organism or community that the file does not name: 4 reactions and 5 genes.

1. glycerol-3-phosphate dehydrogenase
   glycerone phosphate + NAD(P)H + H+ => NAD(P)+ + sn-glycerol 3-phosphate  (cytosol)
   Genes: EC042_3918

2. acyl phosphate:glycerol-3-phosphate acyltransferase
   an acyl phosphate + sn-glycerol 3-phosphate => a 1-acyl-sn-glycerol 3-phosphate + phosphate  (cytosol)
   Genes: EC042_3353

3. 1-acyl-glycerol-3-phosphate acyltransferase
   an acyl-[acyl-carrier protein] + a 1-acyl-sn-glycerol 3-phosphate => a 1,2-diacyl-sn-glycerol 3-phosphate + a soluble [acyl-carrier protein]  (cytosol)
   Genes: (EC042_3306) or (EC042_4235)

4. phosphatidate cytidylyltransferase
   H+ + CTP + a 1,2-diacyl-sn-glycerol 3-phosphate => a CDP-diacylglycerol + diphosphate  (cytosol)
   Genes: EC042_0173

Subsystem: CDP-diacylglycerol biosynthesis III